# Cardiolipin Biosynthesis CL(22:5(7Z,10Z,13Z,16Z,19Z)/16:0/20:4(5Z,8Z,11Z,14Z)/22:5(4Z,7Z,10Z,13Z,16Z)) (SMP0234137)

Organism: Homo sapiens
Category: Metabolite Pathway / Metabolic

## Summary
Cardiolipin (CL) is an important component of the inner mitochondrial membrane where it constitutes about 20% of the total lipid composition. It is essential for the optimal function of numerous enzymes that are involved in mitochondrial energy metabolism (Wikipedia). Cardiolipin biosynthesis occurs mainly in the mitochondria, but there also exists an alternative synthesis route for CDP-diacylglycerol that takes place in the endoplasmic reticulum. This second route may supplement this pathway. All membrane-localized enzymes are coloured dark green in the image. First, dihydroxyacetone phosphate (or glycerone phosphate) from glycolysis is used by the cytosolic enzyme glycerol-3-phosphate dehydrogenase [NAD(+)] to synthesize sn-glycerol 3-phosphate. Second, the mitochondrial outer membrane enzyme glycerol-3-phosphate acyltransferase esterifies an acyl-group to the sn-1 position of sn-glycerol 3-phosphate to form 1-acyl-sn-glycerol 3-phosphate (lysophosphatidic acid or LPA). Third, the enzyme 1-acyl-sn-glycerol-3-phosphate acyltransferase converts LPA into phosphatidic acid (PA or 1,2-diacyl-sn-glycerol 3-phosphate) by esterifying an acyl-group to the sn-2 position of the glycerol backbone. PA is then transferred to the inner mitochondrial membrane to continue cardiolipin synthesis. Fourth, magnesium-dependent phosphatidate cytidylyltransferase catalyzes the conversion of PA into CDP-diacylglycerol. Fifth, CDP-diacylglycerol--glycerol-3-phosphate 3-phosphatidyltransferase synthesizes phosphatidylglycerophosphate (PGP). Sixth, phosphatidylglycerophosphatase and protein-tyrosine phosphatase dephosphorylates PGP to form phosphatidylglycerol (PG). Last, cardiolipin synthase catalyzes the synthesis of cardiolipin by transferring a phosphatidyl group from a second CDP-diacylglycerol to PG. It requires a divalent metal cation cofactor.

## Reactions among these elements
1. Cytidine triphosphate + PA(22:5(7Z,10Z,13Z,16Z,19Z)/16:0) => Pyrophosphate + CDP-DG(22:5(7Z,10Z,13Z,16Z,19Z)/16:0); catalysed by Phosphatidate cytidylyltransferase 2 (CDS2)
2. Dihydroxyacetone phosphate + NADH => Glycerol 3-phosphate + NAD; catalysed by Glycerol-3-phosphate dehydrogenase [NAD(+)], cytoplasmic (GPD1)
3. CDP-DG(22:5(7Z,10Z,13Z,16Z,19Z)/16:0) + Glycerol 3-phosphate => PGP(22:5(7Z,10Z,13Z,16Z,19Z)/16:0) + Cytidine monophosphate; catalysed by CDP-diacylglycerol--glycerol-3-phosphate 3-phosphatidyltransferase, mitochondrial (PGS1)
4. Clupanodonoyl-CoA + Glycerol 3-phosphate => Coenzyme A + LysoPA(22:5(7Z,10Z,13Z,16Z,19Z)/0:0); catalysed by Glycerol-3-phosphate acyltransferase (GPAM)

## Proteins
Glycerol-3-phosphate dehydrogenase [NAD(+)], cytoplasmic (GPD1, P21695); 1-Acyl-sn-glycerol-3-phosphate acyltransferase epsilon (AGPAT5, Q9NUQ2); Phosphatidate cytidylyltransferase 2 (CDS2, O95674); CDP-diacylglycerol--glycerol-3-phosphate 3-phosphatidyltransferase, mitochondrial (PGS1, Q32NB8); Phosphatidylglycerophosphatase and protein-tyrosine phosphatase 1 (PTPMT1, Q8WUK0); Cardiolipin synthase (CRLS1, Q9UJA2); Glycerol-3-phosphate acyltransferase

## Genes in the diagram
GPAM

## Metabolites
CDP-DG(20:4(5Z,8Z,11Z,14Z)/22:5(4Z,7Z,10Z,13Z,16Z)); CDP-DG(22:5(7Z,10Z,13Z,16Z,19Z)/16:0); Clupanodonoyl-CoA; Coenzyme A; Cytidine monophosphate; Cytidine triphosphate; Dihydroxyacetone phosphate; Glycerol 3-phosphate; Hydrogen Ion; LysoPA(22:5(7Z,10Z,13Z,16Z,19Z)/0:0); NAD; NADH; PA(22:5(7Z,10Z,13Z,16Z,19Z)/16:0); PG(16:0/16:0); PGP(22:5(7Z,10Z,13Z,16Z,19Z)/16:0); Phosphate; Pyrophosphate; Water

## References
PMID 16678169, PMID 21173190, PMID 22409430, PMID 18238778, PMID 16460752, PMID 24549054, PMID 7772607, PMID 14702039, PMID 17974005